A KEGG organism pathway
Organism: Picosynechococcus sp. PCC 7003 (Prokaryotes > Bacteria > Cyanobacteriota > Picosynechococcus)
Projected from a reference pathway through KEGG orthologs, so not all of it need apply to this organism.

Reactions
UDP-glucose <=> UDP-glucuronate. UDP-glucose + H2O + 2 NAD+ <=> UDP-glucuronate + 2 NADH + 2 H+ (R00286, EC 1.1.1.22). Catalysed by UDPglucose 6-dehydrogenase: AWQ21_12850.
D-Glucose 1-phosphate => UDP-glucose. UTP + D-Glucose 1-phosphate <=> Diphosphate + UDP-glucose (R00289, EC 2.7.7.9). Catalysed by UTP---glucose-1-phosphate uridylyltransferase: AWQ21_07045.
D-Ribulose 5-phosphate <=> D-Xylulose 5-phosphate (R01529, EC 5.1.3.1). Catalysed by ribulose-phosphate 3-epimerase: AWQ21_01655.
D-Ribulose <=> D-Ribulose 5-phosphate. ATP + D-Ribulose <=> ADP + D-Ribulose 5-phosphate (R01526, EC 2.7.1.47). Catalysed by D-ribulokinase: AWQ21_02410.

This pathway is Pentose and glucuronate interconversions - Picosynechococcus sp. PCC 7003.
KEGG pathway syl00040
Class: Metabolism > Carbohydrate metabolism
